Fatty Acid Degradation in Gardnerella vaginalis
Subsystem of 2702.466 (emmamglass/bacterialvaginosis_interactions), a genome-scale metabolic model of Gardnerella vaginalis. It holds 3 reactions and 3 genes.
The model file names no subsystems; reactions are grouped by the subsystem or pathway that their identifiers have in BiGG, VMH, KEGG or MetaCyc, so a group may be only a fragment of its pathway.
The model names genes by KEGG entries, such as gvg:HMPREF0421_20841. These are probably homologs, not this organism's own genes.

reaction | equation | compartment | EC | gene rule | PMID
rxn05871_c: primary_alcohol:NAD+ oxidoreductase | 1-Alcohol + NAD <=> RCHO + NADH + H+ | cytosol | 1.1.1.1, 1.1.1.71 | gvg:HMPREF0421_20841 or gvh:HMPREF9231_0240 | -
rxn31210_c: Acetyl-Coa C-Acyltransferase, Putative / 3-Ketoacyl-Coa Thiolase, Putative | 2 Acetyl-CoA <=> CoA + Acetoacetyl-CoA | cytosol | 2.3.1.9 | gvh:HMPREF9231_0432 | -
rxn33593_c: Palmitaldehyde:NAD+ oxidoreductase | Hexadecanal + H2O + NAD <=> NADH + 2 H+ + Palmitate | cytosol | 1.2.1.48 | - | -